One subsystem of The Consensus Genome-Scale Metabolic Model of Yeast (hongzhonglu/digital_cell_course), a genome-scale metabolic model of Saccharomyces cerevisiae S288C: 28 reactions and 10 genes.

1. cis-prenyltransferase step 01, EC 2.5.1.87
   farnesyl diphosphate + isopentenyl diphosphate → diphosphate + geranylgeranyl diphosphate  (lipid particle)
   Genes: RER2 or SRT1
   Evidence: PMID 12702274

2. cis-prenyltransferase step 02, EC 2.5.1.87
   geranylgeranyl diphosphate + isopentenyl diphosphate → diphosphate + pentaprenyl diphosphate  (lipid particle)
   Genes: RER2 or SRT1
   Evidence: PMID 12702274

3. cis-prenyltransferase step 03, EC 2.5.1.87
   isopentenyl diphosphate + pentaprenyl diphosphate → diphosphate + hexaprenyl diphosphate  (lipid particle)
   Genes: RER2 or SRT1
   Evidence: PMID 12702274

4. cis-prenyltransferase step 04, EC 2.5.1.87
   hexaprenyl diphosphate + isopentenyl diphosphate → diphosphate + heptaprenyl diphosphate  (lipid particle)
   Genes: RER2 or SRT1
   Evidence: PMID 12702274

5. cis-prenyltransferase step 05, EC 2.5.1.87
   heptaprenyl diphosphate + isopentenyl diphosphate → diphosphate + octaprenyl diphosphate  (lipid particle)
   Genes: RER2 or SRT1
   Evidence: PMID 12702274

6. cis-prenyltransferase step 06, EC 2.5.1.87
   isopentenyl diphosphate + octaprenyl diphosphate → diphosphate + nonaprenyl diphosphate  (lipid particle)
   Genes: RER2 or SRT1
   Evidence: PMID 12702274

7. cis-prenyltransferase step 07, EC 2.5.1.87
   isopentenyl diphosphate + nonaprenyl diphosphate → decaprenyl diphosphate + diphosphate  (lipid particle)
   Genes: RER2 or SRT1
   Evidence: PMID 12702274

8. cis-prenyltransferase step 08, EC 2.5.1.87
   decaprenyl diphosphate + isopentenyl diphosphate → diphosphate + undecaprenyl diphosphate  (lipid particle)
   Genes: RER2 or SRT1
   Evidence: PMID 12702274

9. cis-prenyltransferase step 09, EC 2.5.1.87
   isopentenyl diphosphate + undecaprenyl diphosphate → diphosphate + dodecaprenyl diphosphate  (lipid particle)
   Genes: RER2 or SRT1
   Evidence: PMID 12702274

10. cis-prenyltransferase step 10, EC 2.5.1.87
   dodecaprenyl diphosphate + isopentenyl diphosphate → diphosphate + tridecaprenyl diphosphate  (lipid particle)
   Genes: RER2 or SRT1
   Evidence: PMID 12702274

11. cis-prenyltransferase step 11, EC 2.5.1.87
   isopentenyl diphosphate + tridecaprenyl diphosphate → diphosphate + tetradecaprenyl diphosphate  (lipid particle)
   Genes: RER2 or SRT1
   Evidence: PMID 12702274

12. cis-prenyltransferase step 12, EC 2.5.1.87
   isopentenyl diphosphate + tetradecaprenyl diphosphate → diphosphate + pentadecaprenyl diphosphate  (lipid particle)
   Genes: RER2 or SRT1
   Evidence: PMID 12702274

13. cis-prenyltransferase step 13, EC 2.5.1.87
   isopentenyl diphosphate + pentadecaprenyl diphosphate → diphosphate + hexadecaprenyl diphosphate  (lipid particle)
   Genes: RER2 or SRT1
   Evidence: PMID 12702274

14. cis-prenyltransferase step 14, EC 2.5.1.87
   hexadecaprenyl diphosphate + isopentenyl diphosphate ⇌ diphosphate + heptadecaprenyl diphosphate  (lipid particle)
   Genes: RER2 or SRT1
   Evidence: PMID 12702274

15. cis-prenyltransferase step 15, EC 2.5.1.87
   heptadecaprenyl diphosphate + isopentenyl diphosphate ⇌ diphosphate + octadecaprenyl diphosphate  (lipid particle)
   Genes: RER2 or SRT1
   Evidence: PMID 12702274

16. cis-prenyltransferase step 16, EC 2.5.1.87
   isopentenyl diphosphate + octadecaprenyl diphosphate → diphosphate + nonadecaprenyl diphosphate  (lipid particle)
   Genes: RER2 or SRT1
   Evidence: PMID 12702274

17. cis-prenyltransferase step 17, EC 2.5.1.87
   isopentenyl diphosphate + nonadecaprenyl diphosphate → diphosphate + icosaprenyl diphosphate  (lipid particle)
   Genes: RER2 or SRT1
   Evidence: PMID 12702274

18. cis-prenyltransferase step 18, EC 2.5.1.87
   icosaprenyl diphosphate + isopentenyl diphosphate → diphosphate + henicosaprenyl diphosphate  (lipid particle)
   Genes: RER2 or SRT1
   Evidence: PMID 12702274

19. cis-prenyltransferase step 19, EC 2.5.1.87
   henicosaprenyl diphosphate + isopentenyl diphosphate → diphosphate + docosaprenyl diphosphate  (lipid particle)
   Genes: RER2 or SRT1
   Evidence: PMID 12702274

20. hydroxymethylglutaryl CoA synthase, EC 2.3.3.10
   acetoacetyl-CoA + acetyl-CoA + H2O → 3-hydroxy-3-methylglutaryl-CoA + coenzyme A + H+  (cytoplasm)
   Genes: ERG13
   Note: alternative MetaNetX ID MNXR100660 (PR #220)

21. hydroxymethylglutaryl CoA reductase, EC 1.1.1.34
   3-hydroxy-3-methylglutaryl-CoA + 2 H+ + 2 NADPH → (R)-mevalonate + coenzyme A + 2 NADP(+)  (cytoplasm)
   Genes: HMG2 or HMG1
   Note: alternative MetaNetX ID MNXR100659 (PR #220)

22. mevalonate kinase (atp), EC 2.7.1.36
   (R)-mevalonate + ATP → (R)-5-phosphomevalonic acid + ADP + H+  (cytoplasm)
   Genes: ERG12

23. phosphomevalonate kinase, EC 2.7.4.2
   (R)-5-phosphomevalonic acid + ATP → (R)-5-diphosphomevalonic acid + ADP  (cytoplasm)
   Genes: ERG8

24. mevalonate pyrophoshate decarboxylase, EC 4.1.1.33
   (R)-5-diphosphomevalonic acid + ATP → ADP + carbon dioxide + isopentenyl diphosphate + phosphate  (cytoplasm)
   Genes: MVD1

25. dimethylallyltranstransferase, EC 2.5.1.1, 2.5.1.10
   isopentenyl diphosphate + prenyl diphosphate(3-) → diphosphate + geranyl diphosphate  (cytoplasm)
   Genes: ERG20

26. geranyltranstransferase, EC 2.5.1.1, 2.5.1.10
   geranyl diphosphate + isopentenyl diphosphate → farnesyl diphosphate + diphosphate  (cytoplasm)
   Genes: ERG20

27. isopentenyl-diphosphate D-isomerase, EC 5.3.3.2
   isopentenyl diphosphate ⇌ prenyl diphosphate(3-)  (cytoplasm)
   Genes: IDI1

28. hydroxymethylglutaryl CoA synthase, EC 2.3.3.10
   acetoacetyl-CoA + acetyl-CoA + H2O → 3-hydroxy-3-methylglutaryl-CoA + coenzyme A + H+  (mitochondrion)
   Genes: ERG13

Genes: RER2, SRT1, ERG20, HMG2, HMG1, ERG13, IDI1, ERG12, MVD1, ERG8

Subsystem: Terpenoid backbone biosynthesis